Membrane Lipid Metabolism in Parabacteroides distasonis ATCC 8503
Subsystem of EMBL GEMs Parabacteroides distasonis ATCC 8503, a genome-scale metabolic model of Parabacteroides distasonis ATCC 8503. It holds 15 reactions and 11 genes.
The model file names no subsystems; reactions are grouped by the subsystem or pathway that their identifiers have in BiGG, VMH, KEGG or MetaCyc, so a group may be only a fragment of its pathway.

- Acetyl-CoA + ATP + Bicarbonate → ADP + H+ + Malonyl-CoA + Phosphate in the cytosol. Acetyl-CoA carboxylase (EC 6.4.1.2), encoded by FQN59_RS00880 [WP_005857693_1] and WP_008778097.1.
- Acyl carrier protein + Malonyl-CoA ⇌ Coenzyme A + Malonyl-[acyl-carrier protein] in the cytosol. Malonyl-CoA-ACP transacylase (EC 2.3.1.86), encoded by WP_005858261.1.
- Acetyl-ACP + H+ + Malonyl-[acyl-carrier protein] → Acyl carrier protein + Acetoacetyl-ACP + CO2 in the cytosol. Beta-ketoacyl-ACP synthase (EC 2.3.1.86), encoded by WP_008774316.1 or WP_008779906.1 or WP_011966065.1 or (WP_005855976.1 and WP_008774316.1).
- Acyl carrier protein + Acetyl-CoA ⇌ Acetyl-ACP + Coenzyme A in the cytosol. Acetyl-CoA ACP transacylase (EC 2.3.1.86), encoded by WP_005855976.1 or WP_008774316.1 or WP_008779906.1 or WP_011966065.1.
- Acetyl-CoA + H+ + Malonyl-[acyl-carrier protein] → Acetoacetyl-ACP + CO2 + Coenzyme A in the cytosol. Beta-ketoacyl-ACP synthase (2) (EC 2.3.1.180), encoded by WP_005855976.1 or WP_008774316.1 or WP_008779906.1 or WP_011966065.1 or WP_012056108.1 or (WP_005855976.1 and WP_008774316.1).
- Dodecanoyl-ACP (n-C12:0ACP) + 2 H+ + Malonyl-[acyl-carrier protein] + Nicotinamide adenine dinucleotide phosphate - reduced → (R)-3-Hydroxytetradecanoyl-[acyl-carrier protein] + Acyl carrier protein + CO2 + Nicotinamide adenine dinucleotide phosphate in the cytosol. 3-hydroxy-myristoyl-ACP synthesis, encoded by (FQN59_RS17430 [WP_005855387_1] and WP_005855976.1 and WP_008774316.1) or (WP_005855976.1 and WP_005855977.1 and WP_008774316.1).
- H+ + Malonyl-[acyl-carrier protein] → Acetyl-ACP + CO2 in the cytosol. Malonyl-ACP decarboxylase (EC 4.1.1.87), encoded by WP_008774316.1 or WP_008779906.1 or WP_011966065.1.
- Butanoyl-CoA + Flavin adenine dinucleotide oxidized ⇌ Crotonoyl-CoA + Flavin adenine dinucleotide reduced in the cytosol. Acyl-CoA dehydrogenase (butanoyl-CoA) (EC 1.3.99.3), encoded by WP_008780918.1.
- Flavin adenine dinucleotide oxidized + Hexanoyl-CoA (n-C6:0CoA) ⇌ Flavin adenine dinucleotide reduced + Trans-Hex-2-enoyl-CoA in the cytosol. Acyl-CoA dehydrogenase (hexanoyl-CoA) (EC 1.3.99.3), encoded by WP_008780918.1.
- Decanoyl-CoA (n-C10:0CoA) + Flavin adenine dinucleotide oxidized ⇌ Trans-Dec-2-enoyl-CoA + Flavin adenine dinucleotide reduced in the cytosol. Acyl-CoA dehydrogenase (decanoyl-CoA) (EC 1.3.99.3), encoded by WP_008780918.1.
- Flavin adenine dinucleotide oxidized + Tetradecanoyl-CoA (n-C14:0CoA) ⇌ Flavin adenine dinucleotide reduced + Trans-Tetradec-2-enoyl-CoA in the cytosol. Acyl-CoA dehydrogenase (tetradecanoyl-CoA) (EC 1.3.99.3), encoded by WP_008780918.1.
- Flavin adenine dinucleotide oxidized + Palmitoyl-CoA (n-C16:0CoA) ⇌ Flavin adenine dinucleotide reduced + Trans-Hexadec-2-enoyl-CoA in the cytosol. Acyl-CoA dehydrogenase (hexadecanoyl-CoA) (EC 1.3.99.3), encoded by WP_008780918.1.
- Hexadecenoyl-CoA (n-C16:1CoA) ⇌ Trans-Hexadec-2-enoyl-CoA in the cytosol. 3-cis-2-trans-enoyl-CoA isomerase (EC 5.3.3.8), no gene assigned.
- Flavin adenine dinucleotide oxidized + Stearoyl-CoA (n-C18:0CoA) ⇌ Flavin adenine dinucleotide reduced + Trans-Octadec-2-enoyl-CoA in the cytosol. Acyl-CoA dehydrogenase (octadecanoyl-CoA), encoded by WP_008780918.1.
- Octadecenoyl-CoA (n-C18:1CoA) ⇌ Trans-Octadec-2-enoyl-CoA in the cytosol. 3-cis-2-trans-enoyl-CoA isomerase (EC 5.3.3.8), no gene assigned.